N-acetylglucosamine degradation I in an organism or community that the file does not name
Subsystem of YL27 (AGStecher/OMM12-Resource), a genome-scale metabolic model of an organism or community that the file does not name. It holds 4 reactions and 2 genes.

- H2O + N-Acetyl-D-glucosamine 6-phosphate -> Acetate + D-Glucosamine phosphate in the cytosol. N-Acetyl-D-glucosamine-6-phosphate amidohydrolase (EC 3.5.1.25, 3.5.1.80), encoded by QQR09455_1.
- H2O + N-Acetyl-D-galactosamine 6-phosphate <-> Acetate + D-Galactosamine 6-phosphate in the cytosol. N-Acetyl-D-galactosamine 6-phosphate amidohydrolase (EC 3.5.1.25, 3.5.1.80), encoded by QQR09455_1.
- H2O + D-Glucosamine phosphate -> NH3 + D-fructose-6-phosphate in the cytosol. D-glucosamine-6-phosphate aminohydrolase (ketol isomerizing) (EC 3.5.99.6, 5.3.1.10), encoded by QQR08876_1.
- H2O + D-Glucosamine phosphate -> NH3 + 6-O-phosphonato-beta-D-fructofuranose in the cytosol. D-glucosamine-6-phosphate aminohydrolase (ketol isomerizing) (EC 3.5.99.6, 5.3.1.10), encoded by QQR08876_1.